One subsystem of AGORA2 Acinetobacter baumannii Naval 21, a genome-scale metabolic model of Acinetobacter baumannii Naval 21, version 2.01: 131 reactions and 28 genes.

1. 10-methyl-trans-undec-2-enoyl-ACPNAD+ oxidoreductase (A-specific), EC 1.3.1.9
   10-methyl-trans-undec-2-enoyl-ACP + H+ + NADH => 10-methyl-undecanoyl-ACP + NAD+  (cytosol)
   Genes: ACINNAV21_RS21720

2. 10-methyl-undecanoyl-ACPmalonyl-[acyl-carrier-protein] C-acyltransferase (decarboxylating), EC 2.3.1.41
   10-methyl-undecanoyl-ACP + H+ + Malonyl-[acyl-carrier protein] => 12-methyl-3-oxo-tridecanoyl-ACP + acyl carrier protein + CO2  (cytosol)
   Genes: ACINNAV21_RS19430 and unknown gene

3. 12-methyl-3-oxo-tridecanoyl-ACPNADP+ oxidoreductase, EC 1.1.1.100
   12-methyl-3-oxo-tridecanoyl-ACP + H+ + NADPH <=> 12-methyl-3-hydroxy-tridecanoyl-ACP + NADP+  (cytosol)
   Genes: ACINNAV21_RS17740 or ACINNAV21_RS13355 or ACINNAV21_RS08060 or ACINNAV21_RS11695 or ACINNAV21_RS15200 or ACINNAV21_RS11630

4. Fatty-acyl-ACP synthase (n-C14:0ACP), reversed
   acyl carrier protein + CO2 + H2O + Myristoyl-ACP (n-C14:0ACP) + 2 NADP+ => Dodecanoyl-ACP (n-C12:0ACP) + 3 H+ + Malonyl-[acyl-carrier protein] + 2 NADPH  (cytosol)

5. 3-oxoacyl-[acyl-carrier-protein] synthase (n-C14:0), EC 2.3.1.41
   Dodecanoyl-ACP (n-C12:0ACP) + H+ + Malonyl-[acyl-carrier protein] => 3-Oxotetradecanoyl-[acyl-carrier protein] + acyl carrier protein + CO2  (cytosol)
   Genes: (unknown gene and ACINNAV21_RS19430) or ACINNAV21_RS14995

6. 3-oxoacyl-[acyl-carrier-protein] reductase (n-C14:0), EC 1.1.1.100
   3-Oxotetradecanoyl-[acyl-carrier protein] + H+ + NADPH <=> (R)-3-Hydroxytetradecanoyl-[acyl-carrier protein] + NADP+  (cytosol)
   Genes: ACINNAV21_RS11630 or ACINNAV21_RS11695 or ACINNAV21_RS15200 or ACINNAV21_RS08060 or ACINNAV21_RS13355 or ACINNAV21_RS17740

7. 3-hydroxyacyl-[acyl-carrier-protein] dehydratase (n-C14:0), EC 4.2.1.59
   (R)-3-Hydroxytetradecanoyl-[acyl-carrier protein] => H2O + trans-Tetradec-2-enoyl-[acyl-carrier protein]  (cytosol)

8. enoyl-[acyl-carrier-protein] reductase (NADH) (n-C14:0), EC 1.3.1.9
   H+ + NADH + trans-Tetradec-2-enoyl-[acyl-carrier protein] => Myristoyl-ACP (n-C14:0ACP) + NAD+  (cytosol)
   Genes: ACINNAV21_RS21720

9. 3-oxoacyl-[acyl-carrier-protein] synthase (n-C16:0), EC 2.3.1.41
   H+ + Malonyl-[acyl-carrier protein] + Myristoyl-ACP (n-C14:0ACP) => 3-Oxohexadecanoyl-[acyl-carrier protein] + acyl carrier protein + CO2  (cytosol)
   Genes: (unknown gene and ACINNAV21_RS19430) or ACINNAV21_RS14995

10. 3-oxoacyl-[acyl-carrier-protein] reductase (n-C16:0), EC 1.1.1.100
   3-Oxohexadecanoyl-[acyl-carrier protein] + H+ + NADPH <=> R-3-hydroxypalmitoyl-[acyl-carrier protein] + NADP+  (cytosol)
   Genes: ACINNAV21_RS11630 or ACINNAV21_RS15200 or ACINNAV21_RS11695 or ACINNAV21_RS08060 or ACINNAV21_RS13355 or ACINNAV21_RS17740

11. 3-oxoacyl-[acyl-carrier-protein] synthase (n-C10:0), EC 2.3.1.41
   H+ + Malonyl-[acyl-carrier protein] + Octanoyl-ACP (n-C8:0ACP) => 3-Oxodecanoyl-[acyl-carrier protein] + acyl carrier protein + CO2  (cytosol)
   Genes: (ACINNAV21_RS19430 and unknown gene) or ACINNAV21_RS14995

12. 3-oxoacyl-[acyl-carrier-protein] reductase (n-C10:0), EC 1.1.1.100
   3-Oxodecanoyl-[acyl-carrier protein] + H+ + NADPH <=> (R)-3-Hydroxydecanoyl-[acyl-carrier protein] + NADP+  (cytosol)
   Genes: ACINNAV21_RS17740 or ACINNAV21_RS13355 or ACINNAV21_RS11695 or ACINNAV21_RS15200 or ACINNAV21_RS08060 or ACINNAV21_RS11630

13. 3-hydroxyacyl-[acyl-carrier-protein] dehydratase (n-C10:0), EC 4.2.1.59
   (R)-3-Hydroxydecanoyl-[acyl-carrier protein] => H2O + trans-Dec-2-enoyl-[acyl-carrier protein]  (cytosol)

14. enoyl-[acyl-carrier-protein] reductase (NADH) (n-C10:0), EC 1.3.1.9
   H+ + NADH + trans-Dec-2-enoyl-[acyl-carrier protein] => Decanoyl-ACP (n-C10:0ACP) + NAD+  (cytosol)
   Genes: ACINNAV21_RS21720

15. 3-oxoacyl-[acyl-carrier-protein] synthase (n-C12:0), EC 2.3.1.41
   Decanoyl-ACP (n-C10:0ACP) + H+ + Malonyl-[acyl-carrier protein] => 3-Oxododecanoyl-[acyl-carrier protein] + acyl carrier protein + CO2  (cytosol)
   Genes: (unknown gene and ACINNAV21_RS19430) or ACINNAV21_RS14995

16. 3-oxoacyl-[acyl-carrier-protein] reductase (n-C12:0), EC 1.1.1.100
   3-Oxododecanoyl-[acyl-carrier protein] + H+ + NADPH <=> (R)-3-Hydroxydodecanoyl-[acyl-carrier protein] + NADP+  (cytosol)
   Genes: ACINNAV21_RS08060 or ACINNAV21_RS11695 or ACINNAV21_RS15200 or ACINNAV21_RS11630 or ACINNAV21_RS17740 or ACINNAV21_RS13355

17. 3-hydroxyacyl-[acyl-carrier-protein] dehydratase (n-C12:0), EC 4.2.1.59
   (R)-3-Hydroxydodecanoyl-[acyl-carrier protein] => H2O + trans-Dodec-2-enoyl-[acyl-carrier protein]  (cytosol)

18. enoyl-[acyl-carrier-protein] reductase (NADH) (n-C12:0), EC 1.3.1.9
   H+ + NADH + trans-Dodec-2-enoyl-[acyl-carrier protein] => Dodecanoyl-ACP (n-C12:0ACP) + NAD+  (cytosol)
   Genes: ACINNAV21_RS21720

19. 10-methyl-dodecanoyl-ACPmalonyl-[acyl-carrier-protein] C-acyltransferase (decarboxylating), EC 2.3.1.41
   10-methyl-dodecanoyl-ACP + H+ + Malonyl-[acyl-carrier protein] => 12-methyl-3-oxo-tetra-decanoyl-ACP + acyl carrier protein + CO2  (cytosol)
   Genes: unknown gene and ACINNAV21_RS19430

20. 12-methyl-3-oxo-tetra-decanoyl-ACPNADP+ oxidoreductase, EC 1.1.1.100
   12-methyl-3-oxo-tetra-decanoyl-ACP + H+ + NADPH <=> 12-methyl-3-hydroxy-tetra-decanoyl-ACP + NADP+  (cytosol)
   Genes: ACINNAV21_RS17740 or ACINNAV21_RS13355 or ACINNAV21_RS15200 or ACINNAV21_RS11695 or ACINNAV21_RS08060 or ACINNAV21_RS11630

21. 12-methyl-3-hydroxy-tetra-decanoyl-ACP hydro-lyase, EC 4.2.1.59
   12-methyl-3-hydroxy-tetra-decanoyl-ACP => 12-methyl-trans-tetra-dec-2-enoyl-ACP + H2O  (cytosol)

22. 12-methyl-trans-tetra-dec-2-enoyl-ACPNAD+ oxidoreductase (A-specific), EC 1.3.1.9
   12-methyl-trans-tetra-dec-2-enoyl-ACP + H+ + NADH => 12-methyl-tetra-decanoyl-ACP + NAD+  (cytosol)
   Genes: ACINNAV21_RS21720

23. 12-methyl-tetra-decanoyl-ACPmalonyl-[acyl-carrier-protein] C-acyltransferase (decarboxylating), EC 2.3.1.41
   12-methyl-tetra-decanoyl-ACP + H+ + Malonyl-[acyl-carrier protein] => 14-methyl-3-oxo-hexa-decanoyl-ACP + acyl carrier protein + CO2  (cytosol)
   Genes: ACINNAV21_RS19430 and unknown gene

24. 14-methyl-3-oxo-hexa-decanoyl-ACPNADP+ oxidoreductase, EC 1.1.1.100
   14-methyl-3-oxo-hexa-decanoyl-ACP + H+ + NADPH <=> 14-methyl-3-hydroxy-hexa-decanoyl-ACP + NADP+  (cytosol)
   Genes: ACINNAV21_RS13355 or ACINNAV21_RS17740 or ACINNAV21_RS11630 or ACINNAV21_RS11695 or ACINNAV21_RS15200 or ACINNAV21_RS08060

25. 14-methyl-3-hydroxy-hexa-decanoyl-ACP hydro-lyase, EC 4.2.1.59
   14-methyl-3-hydroxy-hexa-decanoyl-ACP => 14-methyl-trans-hexa-dec-2-enoyl-ACP + H2O  (cytosol)

26. 14-methyl-trans-hexa-dec-2-enoyl-ACPNAD+ oxidoreductase (A-specific), EC 1.3.1.9
   14-methyl-trans-hexa-dec-2-enoyl-ACP + H+ + NADH => 14-methyl-hexa-decanoyl-ACP + NAD+  (cytosol)
   Genes: ACINNAV21_RS21720

27. 11-methyl-dodecanoyl-ACPmalonyl-[acyl-carrier-protein] C-acyltransferase (decarboxylating), EC 2.3.1.41
   11-methyl-dodecanoyl-ACP + H+ + Malonyl-[acyl-carrier protein] => 13-methyl-3-oxo-tetra-decanoyl-ACP + acyl carrier protein + CO2  (cytosol)
   Genes: unknown gene and ACINNAV21_RS19430

28. 13-methyl-3-oxo-tetra-decanoyl-ACPNADP+ oxidoreductase, EC 1.1.1.100
   13-methyl-3-oxo-tetra-decanoyl-ACP + H+ + NADPH <=> 13-methyl-3-hydroxy-tetra-decanoyl-ACP + NADP+  (cytosol)
   Genes: ACINNAV21_RS11630 or ACINNAV21_RS08060 or ACINNAV21_RS11695 or ACINNAV21_RS15200 or ACINNAV21_RS13355 or ACINNAV21_RS17740

29. 13-methyl-3-hydroxy-tetra-decanoyl-ACP hydro-lyase, EC 4.2.1.59
   13-methyl-3-hydroxy-tetra-decanoyl-ACP => 13-methyl-trans-tetra-dec-2-enoyl-ACP + H2O  (cytosol)

30. 13-methyl-trans-tetra-dec-2-enoyl-ACPNAD+ oxidoreductase (A-specific), EC 1.3.1.9
   13-methyl-trans-tetra-dec-2-enoyl-ACP + H+ + NADH => 13-methyl-tetra-decanoyl-ACP + NAD+  (cytosol)
   Genes: ACINNAV21_RS21720

31. 13-methyl-tetra-decanoyl-ACPmalonyl-[acyl-carrier-protein] C-acyltransferase (decarboxylating), EC 2.3.1.41
   13-methyl-tetra-decanoyl-ACP + H+ + Malonyl-[acyl-carrier protein] => 15-methyl-3-oxo-hexa-decanoyl-ACP + acyl carrier protein + CO2  (cytosol)
   Genes: ACINNAV21_RS19430 and unknown gene

32. 15-methyl-3-oxo-hexa-decanoyl-ACPNADP+ oxidoreductase, EC 1.1.1.100
   15-methyl-3-oxo-hexa-decanoyl-ACP + H+ + NADPH <=> 15-methyl-3-hydroxy-hexa-decanoyl-ACP + NADP+  (cytosol)
   Genes: ACINNAV21_RS13355 or ACINNAV21_RS17740 or ACINNAV21_RS11630 or ACINNAV21_RS11695 or ACINNAV21_RS15200 or ACINNAV21_RS08060

33. 15-methyl-3-hydroxy-hexa-decanoyl-ACP hydro-lyase, EC 4.2.1.59
   15-methyl-3-hydroxy-hexa-decanoyl-ACP => 15-methyl-trans-hexa-dec-2-enoyl-ACP + H2O  (cytosol)

34. 15-methyl-trans-hexa-dec-2-enoyl-ACPNAD+ oxidoreductase (A-specific), EC 1.3.1.9
   15-methyl-trans-hexa-dec-2-enoyl-ACP + H+ + NADH => 15-methyl-hexa-decanoyl-ACP + NAD+  (cytosol)
   Genes: ACINNAV21_RS21720

35. 12-methyl-tridecanoyl-ACPmalonyl-[acyl-carrier-protein] C-acyltransferase (decarboxylating), EC 2.3.1.41
   12-methyl-tridecanoyl-ACP + H+ + Malonyl-[acyl-carrier protein] => 14-methyl-3-oxo-pentadecanoyl-ACP + acyl carrier protein + CO2  (cytosol)
   Genes: ACINNAV21_RS19430 and unknown gene

36. 14-methyl-3-oxo-pentadecanoyl-ACPNADP+ oxidoreductase, EC 1.1.1.100
   14-methyl-3-oxo-pentadecanoyl-ACP + H+ + NADPH <=> 14-methyl-3-hydroxy-pentadecanoyl-ACP + NADP+  (cytosol)
   Genes: ACINNAV21_RS11630 or ACINNAV21_RS11695 or ACINNAV21_RS15200 or ACINNAV21_RS08060 or ACINNAV21_RS13355 or ACINNAV21_RS17740

37. 3-oxoacyl-[acyl-carrier-protein] synthase (n-C18:0), EC 2.3.1.41
   H+ + Malonyl-[acyl-carrier protein] + Palmitoyl-ACP (n-C16:0ACP) => 3-Oxooctadecanoyl-[acyl-carrier protein] + acyl carrier protein + CO2  (cytosol)
   Genes: unknown gene and ACINNAV21_RS19430

38. 3-oxoacyl-[acyl-carrier-protein] reductase (n-C18:0), EC 1.1.1.100
   3-Oxooctadecanoyl-[acyl-carrier protein] + H+ + NADPH <=> (R)-3-Hydroxyoctadecanoyl-[acyl-carrier protein] + NADP+  (cytosol)
   Genes: ACINNAV21_RS13355 or ACINNAV21_RS17740 or ACINNAV21_RS11630 or ACINNAV21_RS15200 or ACINNAV21_RS11695 or ACINNAV21_RS08060

39. 3-hydroxyacyl-[acyl-carrier-protein] dehydratase (n-C18:0), EC 4.2.1.59
   (R)-3-Hydroxyoctadecanoyl-[acyl-carrier protein] => H2O + trans-octadec-2-enoyl-[acyl-carrier protein]  (cytosol)

40. enoyl-[acyl-carrier-protein] reductase (NADH) (n-C18:0), EC 1.3.1.9
   H+ + NADH + trans-octadec-2-enoyl-[acyl-carrier protein] => NAD+ + Octadecanoyl-ACP (n-C18:0ACP)  (cytosol)
   Genes: ACINNAV21_RS21720

41. 2-methylpropionyl-ACPmalonyl-[acyl-carrier-protein] C-acyltransferase (decarboxylating), EC 2.3.1.41
   2-methylpropionyl-ACP,isobutyryl-ACP + H+ + Malonyl-[acyl-carrier protein] => 4-methyl-3-oxo-pentanoyl-ACP + acyl carrier protein + CO2  (cytosol)
   Genes: unknown gene and ACINNAV21_RS19430

42. 4-methyl-3-oxo-pentanoyl-ACPNADP+ oxidoreductase, EC 1.1.1.100
   4-methyl-3-oxo-pentanoyl-ACP + H+ + NADPH <=> 4-methyl-3-hydroxy-pentanoyl-ACP + NADP+  (cytosol)
   Genes: ACINNAV21_RS08060 or ACINNAV21_RS11695 or ACINNAV21_RS15200 or ACINNAV21_RS11630 or ACINNAV21_RS17740 or ACINNAV21_RS13355

43. 3-methylbutanoyl-ACPmalonyl-[acyl-carrier-protein] C-acyltransferase (decarboxylating), EC 2.3.1.41
   3-methylbutanoyl-ACP,isovaleryl-ACP + H+ + Malonyl-[acyl-carrier protein] => 5-methyl-3-oxo-hexanoyl-ACP + acyl carrier protein + CO2  (cytosol)
   Genes: unknown gene and ACINNAV21_RS19430

44. 5-methyl-3-oxo-hexanoyl-ACPNADP+ oxidoreductase, EC 1.1.1.100
   5-methyl-3-oxo-hexanoyl-ACP + H+ + NADPH <=> 5-methyl-3-hydroxy-hexanoyl-ACP + NADP+  (cytosol)
   Genes: ACINNAV21_RS13355 or ACINNAV21_RS17740 or ACINNAV21_RS11630 or ACINNAV21_RS15200 or ACINNAV21_RS11695 or ACINNAV21_RS08060

45. 5-methyl-3-hydroxy-hexanoyl-ACP hydro-lyase, EC 4.2.1.59
   5-methyl-3-hydroxy-hexanoyl-ACP => 5-methyl-trans-hex-2-enoyl-ACP + H2O  (cytosol)

46. 5-methyl-trans-hex-2-enoyl-ACPNAD+ oxidoreductase (A-specific), EC 1.3.1.9
   5-methyl-trans-hex-2-enoyl-ACP + H+ + NADH => 5-methyl-hexanoyl-ACP + NAD+  (cytosol)
   Genes: ACINNAV21_RS21720

47. 5-methyl-hexanoyl-ACPmalonyl-[acyl-carrier-protein] C-acyltransferase (decarboxylating), EC 2.3.1.41
   5-methyl-hexanoyl-ACP + H+ + Malonyl-[acyl-carrier protein] => 7-methyl-3-oxo-octanoyl-ACP + acyl carrier protein + CO2  (cytosol)
   Genes: unknown gene and ACINNAV21_RS19430

48. 7-methyl-3-oxo-octanoyl-ACPNADP+ oxidoreductase, EC 1.1.1.100
   7-methyl-3-oxo-octanoyl-ACP + H+ + NADPH <=> 7-methyl-3-hydroxy-octanoyl-ACP + NADP+  (cytosol)
   Genes: ACINNAV21_RS17740 or ACINNAV21_RS13355 or ACINNAV21_RS08060 or ACINNAV21_RS15200 or ACINNAV21_RS11695 or ACINNAV21_RS11630

49. 7-methyl-3-hydroxy-octanoyl-ACP hydro-lyase, EC 4.2.1.59
   7-methyl-3-hydroxy-octanoyl-ACP => 7-methyl-trans-oct-2-enoyl-ACP + H2O  (cytosol)

50. 7-methyl-trans-oct-2-enoyl-ACPNAD+ oxidoreductase (A-specific), EC 1.3.1.9
   7-methyl-trans-oct-2-enoyl-ACP + H+ + NADH => 7-methyl-octanoyl-ACP + NAD+  (cytosol)
   Genes: ACINNAV21_RS21720

51. 7-methyl-octanoyl-ACPmalonyl-[acyl-carrier-protein] C-acyltransferase (decarboxylating), EC 2.3.1.41
   7-methyl-octanoyl-ACP + H+ + Malonyl-[acyl-carrier protein] => 9-methyl-3-oxo-decanoyl-ACP + acyl carrier protein + CO2  (cytosol)
   Genes: ACINNAV21_RS19430 and unknown gene

52. 9-methyl-3-oxo-decanoyl-ACPNADP+ oxidoreductase, EC 1.1.1.100
   9-methyl-3-oxo-decanoyl-ACP + H+ + NADPH <=> 9-methyl-3-hydroxy-decanoyl-ACP + NADP+  (cytosol)
   Genes: ACINNAV21_RS17740 or ACINNAV21_RS13355 or ACINNAV21_RS11695 or ACINNAV21_RS15200 or ACINNAV21_RS08060 or ACINNAV21_RS11630

53. 9-methyl-3-hydroxy-decanoyl-ACP hydro-lyase, EC 4.2.1.59
   9-methyl-3-hydroxy-decanoyl-ACP => 9-methyl-trans-dec-2-enoyl-ACP + H2O  (cytosol)

54. 9-methyl-trans-dec-2-enoyl-ACPNAD+ oxidoreductase (A-specific), EC 1.3.1.9
   9-methyl-trans-dec-2-enoyl-ACP + H+ + NADH => 9-methyl-decanoyl-ACP + NAD+  (cytosol)
   Genes: ACINNAV21_RS21720

55. 9-methyl-decanoyl-ACPmalonyl-[acyl-carrier-protein] C-acyltransferase (decarboxylating), EC 2.3.1.41
   9-methyl-decanoyl-ACP + H+ + Malonyl-[acyl-carrier protein] => 11-methyl-3-oxo-dodecanoyl-ACP + acyl carrier protein + CO2  (cytosol)
   Genes: ACINNAV21_RS19430 and unknown gene

56. 11-methyl-3-oxo-dodecanoyl-ACPNADP+ oxidoreductase, EC 1.1.1.100
   11-methyl-3-oxo-dodecanoyl-ACP + H+ + NADPH <=> 11-methyl-3-hydroxy-dodecanoyl-ACP + NADP+  (cytosol)
   Genes: ACINNAV21_RS13355 or ACINNAV21_RS17740 or ACINNAV21_RS11630 or ACINNAV21_RS15200 or ACINNAV21_RS11695 or ACINNAV21_RS08060

57. 11-methyl-3-hydroxy-dodecanoyl-ACP hydro-lyase, EC 4.2.1.59
   11-methyl-3-hydroxy-dodecanoyl-ACP => 11-methyl-trans-dodec-2-enoyl-ACP + H2O  (cytosol)

58. 11-methyl-trans-dodec-2-enoyl-ACPNAD+ oxidoreductase (A-specific), EC 1.3.1.9
   11-methyl-trans-dodec-2-enoyl-ACP + H+ + NADH => 11-methyl-dodecanoyl-ACP + NAD+  (cytosol)
   Genes: ACINNAV21_RS21720

59. 4-methyl-3-oxo-hexanoyl-ACPmalonyl-[acyl-carrier-protein] C-acyltransferase (decarboxylating), EC 2.3.1.41
   2-methylbutanoyl-ACP,2-methylbutyryl-ACP + H+ + Malonyl-[acyl-carrier protein] => 4-methyl-3-oxo-hexanoyl-ACP + acyl carrier protein + CO2  (cytosol)
   Genes: ACINNAV21_RS19430 and unknown gene

60. 4-methyl-3-oxo-hexanoyl-ACPNADP+ oxidoreductase, EC 1.1.1.100
   4-methyl-3-oxo-hexanoyl-ACP + H+ + NADPH <=> 4-methyl-3-hydroxy-hexanoyl-ACP + NADP+  (cytosol)
   Genes: ACINNAV21_RS11630 or ACINNAV21_RS11695 or ACINNAV21_RS15200 or ACINNAV21_RS08060 or ACINNAV21_RS13355 or ACINNAV21_RS17740

61. 4-methyl-3-hydroxy-hexanoyl-ACP hydro-lyase, EC 4.2.1.59
   4-methyl-3-hydroxy-hexanoyl-ACP => 4-methyl-trans-hex-2-enoyl-ACP + H2O  (cytosol)

62. 4-methyl-trans-hex-2-enoyl-ACPNAD+ oxidoreductase (A-specific), EC 1.3.1.9
   4-methyl-trans-hex-2-enoyl-ACP + H+ + NADH => 4-methyl-hexanoyl-ACP + NAD+  (cytosol)
   Genes: ACINNAV21_RS21720

63. 4-methyl-hexanoyl-ACPmalonyl-[acyl-carrier-protein] C-acyltransferase (decarboxylating), EC 2.3.1.41
   4-methyl-hexanoyl-ACP + H+ + Malonyl-[acyl-carrier protein] => 6-methyl-3-oxo-octanoyl-ACP + acyl carrier protein + CO2  (cytosol)
   Genes: unknown gene and ACINNAV21_RS19430

64. 6-methyl-3-oxo-octanoyl-ACPNADP+ oxidoreductase, EC 1.1.1.100
   6-methyl-3-oxo-octanoyl-ACP + H+ + NADPH <=> 6-methyl-3-hydroxy-octanoyl-ACP + NADP+  (cytosol)
   Genes: ACINNAV21_RS08060 or ACINNAV21_RS11695 or ACINNAV21_RS15200 or ACINNAV21_RS11630 or ACINNAV21_RS17740 or ACINNAV21_RS13355

65. 6-methyl-3-hydroxy-octanoyl-ACP hydro-lyase, EC 4.2.1.59
   6-methyl-3-hydroxy-octanoyl-ACP => 6-methyl-trans-oct-2-enoyl-ACP + H2O  (cytosol)

66. 6-methyl-trans-oct-2-enoyl-ACPNAD+ oxidoreductase (A-specific), EC 1.3.1.9
   6-methyl-trans-oct-2-enoyl-ACP + H+ + NADH => 6-methyl-octanoyl-ACP + NAD+  (cytosol)
   Genes: ACINNAV21_RS21720

67. 6-methyl-octanoyl-ACPmalonyl-[acyl-carrier-protein] C-acyltransferase (decarboxylating), EC 2.3.1.41
   6-methyl-octanoyl-ACP + H+ + Malonyl-[acyl-carrier protein] => 8-methyl-3-oxo-decanoyl-ACP + acyl carrier protein + CO2  (cytosol)
   Genes: unknown gene and ACINNAV21_RS19430

68. 8-methyl-3-oxo-decanoyl-ACPNADP+ oxidoreductase, EC 1.1.1.100
   8-methyl-3-oxo-decanoyl-ACP + H+ + NADPH <=> 8-methyl-3-hydroxy-decanoyl-ACP + NADP+  (cytosol)
   Genes: ACINNAV21_RS11630 or ACINNAV21_RS08060 or ACINNAV21_RS15200 or ACINNAV21_RS11695 or ACINNAV21_RS13355 or ACINNAV21_RS17740

69. 8-methyl-3-hydroxy-decanoyl-ACP hydro-lyase, EC 4.2.1.59
   8-methyl-3-hydroxy-decanoyl-ACP => 8-methyl-trans-dec-2-enoyl-ACP + H2O  (cytosol)

70. 8-methyl-trans-dec-2-enoyl-ACPNAD+ oxidoreductase (A-specific), EC 1.3.1.9
   8-methyl-trans-dec-2-enoyl-ACP + H+ + NADH => 8-methyl-decanoyl-ACP + NAD+  (cytosol)
   Genes: ACINNAV21_RS21720

71. 8-methyl-decanoyl-ACPmalonyl-[acyl-carrier-protein] C-acyltransferase (decarboxylating), EC 2.3.1.41
   8-methyl-decanoyl-ACP + H+ + Malonyl-[acyl-carrier protein] => 10-methyl-3-oxo-dodecanoyl-ACP + acyl carrier protein + CO2  (cytosol)
   Genes: unknown gene and ACINNAV21_RS19430

72. 10-methyl-3-oxo-dodecanoyl-ACPNADP+ oxidoreductase, EC 1.1.1.100
   10-methyl-3-oxo-dodecanoyl-ACP + H+ + NADPH <=> 10-methyl-3-hydroxy-dodecanoyl-ACP + NADP+  (cytosol)
   Genes: ACINNAV21_RS11630 or ACINNAV21_RS11695 or ACINNAV21_RS15200 or ACINNAV21_RS08060 or ACINNAV21_RS13355 or ACINNAV21_RS17740

73. 10-methyl-3-hydroxy-dodecanoyl-ACP hydro-lyase, EC 4.2.1.59
   10-methyl-3-hydroxy-dodecanoyl-ACP => 10-methyl-trans-dodec-2-enoyl-ACP + H2O  (cytosol)

74. 10-methyl-trans-dodec-2-enoyl-ACPNAD+ oxidoreductase (A-specific), EC 1.3.1.9
   10-methyl-trans-dodec-2-enoyl-ACP + H+ + NADH => 10-methyl-dodecanoyl-ACP + NAD+  (cytosol)
   Genes: ACINNAV21_RS21720

75. 4-methyl-pentanoyl-ACPmalonyl-[acyl-carrier-protein] C-acyltransferase (decarboxylating), EC 2.3.1.41
   4-methyl-pentanoyl-ACP + H+ + Malonyl-[acyl-carrier protein] => 6-methyl-3-oxo-heptanoyl-ACP + acyl carrier protein + CO2  (cytosol)
   Genes: unknown gene and ACINNAV21_RS19430

76. 6-methyl-3-oxo-heptanoyl-ACPNADP+ oxidoreductase, EC 1.1.1.100
   6-methyl-3-oxo-heptanoyl-ACP + H+ + NADPH <=> 6-methyl-3-hydroxy-heptanoyl-ACP + NADP+  (cytosol)
   Genes: ACINNAV21_RS08060 or ACINNAV21_RS11695 or ACINNAV21_RS15200 or ACINNAV21_RS11630 or ACINNAV21_RS17740 or ACINNAV21_RS13355

77. 3-oxoacyl-[acyl-carrier-protein] synthase (n-C6:0), EC 2.3.1.41
   Butyryl-ACP (n-C4:0ACP) + H+ + Malonyl-[acyl-carrier protein] => 3-Oxohexanoyl-[acyl-carrier protein] + acyl carrier protein + CO2  (cytosol)
   Genes: (ACINNAV21_RS19430 and unknown gene) or ACINNAV21_RS14995

78. 3-oxoacyl-[acyl-carrier-protein] reductase (n-C6:0), EC 1.1.1.100
   3-Oxohexanoyl-[acyl-carrier protein] + H+ + NADPH <=> (R)-3-Hydroxyhexanoyl-[acyl-carrier protein] + NADP+  (cytosol)
   Genes: ACINNAV21_RS17740 or ACINNAV21_RS13355 or ACINNAV21_RS08060 or ACINNAV21_RS11695 or ACINNAV21_RS15200 or ACINNAV21_RS11630

79. 3-hydroxyacyl-[acyl-carrier-protein] dehydratase (n-C6:0), EC 4.2.1.59
   (R)-3-Hydroxyhexanoyl-[acyl-carrier protein] => H2O + trans-Hex-2-enoyl-[acyl-carrier protein]  (cytosol)

80. enoyl-[acyl-carrier-protein] reductase (NADH) (n-C6:0), EC 1.3.1.9
   H+ + NADH + trans-Hex-2-enoyl-[acyl-carrier protein] => Hexanoyl-ACP (n-C6:0ACP) + NAD+  (cytosol)
   Genes: ACINNAV21_RS21720

81. 3-oxoacyl-[acyl-carrier-protein] synthase (n-C8:0), EC 2.3.1.41
   H+ + Hexanoyl-ACP (n-C6:0ACP) + Malonyl-[acyl-carrier protein] => 3-Oxooctanoyl-[acyl-carrier protein] + acyl carrier protein + CO2  (cytosol)
   Genes: (ACINNAV21_RS19430 and unknown gene) or ACINNAV21_RS14995

82. 3-oxoacyl-[acyl-carrier-protein] reductase (n-C8:0), EC 1.1.1.100
   3-Oxooctanoyl-[acyl-carrier protein] + H+ + NADPH <=> (R)-3-Hydroxyoctanoyl-[acyl-carrier protein] + NADP+  (cytosol)
   Genes: ACINNAV21_RS13355 or ACINNAV21_RS17740 or ACINNAV21_RS11630 or ACINNAV21_RS08060 or ACINNAV21_RS15200 or ACINNAV21_RS11695

83. 3-hydroxyacyl-[acyl-carrier-protein] dehydratase (n-C8:0), EC 4.2.1.59
   (R)-3-Hydroxyoctanoyl-[acyl-carrier protein] => H2O + trans-Oct-2-enoyl-[acyl-carrier protein]  (cytosol)

84. enoyl-[acyl-carrier-protein] reductase (NADH) (n-C8:0), EC 1.3.1.9
   H+ + NADH + trans-Oct-2-enoyl-[acyl-carrier protein] => NAD+ + Octanoyl-ACP (n-C8:0ACP)  (cytosol)
   Genes: ACINNAV21_RS21720

85. 6-methyl-heptanoyl-ACPmalonyl-[acyl-carrier-protein] C-acyltransferase (decarboxylating), EC 2.3.1.41
   6-methyl-heptanoyl-ACP + H+ + Malonyl-[acyl-carrier protein] => 8-methyl-3-oxo-nonanoyl-ACP + acyl carrier protein + CO2  (cytosol)
   Genes: ACINNAV21_RS19430 and unknown gene

86. 8-methyl-3-oxo-nonanoyl-ACPNADP+ oxidoreductase, EC 1.1.1.100
   8-methyl-3-oxo-nonanoyl-ACP + H+ + NADPH <=> 8-methyl-3-hydroxy-nonanoyl-ACP + NADP+  (cytosol)
   Genes: ACINNAV21_RS11630 or ACINNAV21_RS11695 or ACINNAV21_RS15200 or ACINNAV21_RS08060 or ACINNAV21_RS13355 or ACINNAV21_RS17740

87. 8-methyl-nonanoyl-ACPmalonyl-[acyl-carrier-protein] C-acyltransferase (decarboxylating), EC 2.3.1.41
   8-methyl-nonanoyl-ACP + H+ + Malonyl-[acyl-carrier protein] => 10-methyl-3-oxo-undecanoyl-ACP + acyl carrier protein + CO2  (cytosol)
   Genes: unknown gene and ACINNAV21_RS19430

88. 10-methyl-3-oxo-undecanoyl-ACPNADP+ oxidoreductase, EC 1.1.1.100
   10-methyl-3-oxo-undecanoyl-ACP + H+ + NADPH <=> 10-methyl-3-hydroxy-undecanoyl-ACP + NADP+  (cytosol)
   Genes: ACINNAV21_RS13355 or ACINNAV21_RS17740 or ACINNAV21_RS11630 or ACINNAV21_RS08060 or ACINNAV21_RS11695 or ACINNAV21_RS15200

89. beta-ketoacyl-ACP synthase, EC 2.3.1.41
   Acetyl-ACP + H+ + Malonyl-[acyl-carrier protein] => acyl carrier protein + Acetoacetyl-ACP + CO2  (cytosol)
   Genes: (ACINNAV21_RS19430 and unknown gene) or ACINNAV21_RS14995

90. 3-oxoacyl-[acyl-carrier-protein] reductase (n-C4:0), EC 1.1.1.100
   Acetoacetyl-ACP + H+ + NADPH <=> (3R)-3-Hydroxyacyl-[acyl-carrier protein] + NADP+  (cytosol)
   Genes: ACINNAV21_RS11630 or ACINNAV21_RS08060 or ACINNAV21_RS15200 or ACINNAV21_RS11695 or ACINNAV21_RS13355 or ACINNAV21_RS17740

91. 3-hydroxyacyl-[acyl-carrier-protein] dehydratase (n-C4:0), EC 4.2.1.59
   (3R)-3-Hydroxyacyl-[acyl-carrier protein] => But-2-enoyl-[acyl-carrier protein] + H2O  (cytosol)

92. enoyl-[acyl-carrier-protein] reductase (NADH) (n-C4:0), EC 1.3.1.9
   But-2-enoyl-[acyl-carrier protein] + H+ + NADH => Butyryl-ACP (n-C4:0ACP) + NAD+  (cytosol)
   Genes: ACINNAV21_RS21720

93. 12-methyl-trans-tridec-2-enoyl-ACPNAD+ oxidoreductase (A-specific), EC 1.3.1.9
   12-methyl-trans-tridec-2-enoyl-ACP + H+ + NADH => 12-methyl-tridecanoyl-ACP + NAD+  (cytosol)
   Genes: ACINNAV21_RS21720

94. 14-methyl-trans-pentadec-2-enoyl-ACPNAD+ oxidoreductase (A-specific), EC 1.3.1.9
   14-methyl-trans-pentadec-2-enoyl-ACP + H+ + NADH => 14-methyl-pentadecanoyl-ACP + NAD+  (cytosol)
   Genes: ACINNAV21_RS21720

95. enoyl-[acyl-carrier-protein] reductase (NADH) (n-C16:0), EC 1.3.1.9
   H+ + NADH + trans-Hexadec-2-enoyl-[acyl-carrier protein] => NAD+ + Palmitoyl-ACP (n-C16:0ACP)  (cytosol)
   Genes: ACINNAV21_RS21720

96. 4-methyl-trans-pent-2-enoyl-ACPNAD+ oxidoreductase (A-specific), EC 1.3.1.9
   4-methyl-trans-pent-2-enoyl-ACP + H+ + NADH => 4-methyl-pentanoyl-ACP + NAD+  (cytosol)
   Genes: ACINNAV21_RS21720

97. 6-methyl-trans-hept-2-enoyl-ACPNAD+ oxidoreductase (A-specific), EC 1.3.1.9
   6-methyl-trans-hept-2-enoyl-ACP + H+ + NADH => 6-methyl-heptanoyl-ACP + NAD+  (cytosol)
   Genes: ACINNAV21_RS21720

98. 8-methyl-trans-non-2-enoyl-ACPNAD+ oxidoreductase (A-specific), EC 1.3.1.9
   8-methyl-trans-non-2-enoyl-ACP + H+ + NADH => 8-methyl-nonanoyl-ACP + NAD+  (cytosol)
   Genes: ACINNAV21_RS21720

99. 3-hydroxyacyl-CoA dehydratase (3-hydroxyisobutyryl-CoA), EC 4.2.1.17
   2-Methylprop-2-enoyl-CoA + H2O => (S)-3-Hydroxyisobutyryl-CoA  (cytosol)
   Genes: ACINNAV21_RS20495 or ACINNAV21_RS12115 or ACINNAV21_RS22890 or ACINNAV21_RS05795 or ACINNAV21_RS18340 or ACINNAV21_RS11755

100. 2-Methylprop-2-enoyl-CoA (2-Methylbut-2-enoyl-CoA), EC 4.2.1.17
   2-methylcrotonoyl-CoA(4-) + H2O <=> (2S,3S)-3-hydroxy-2-methylbutanoyl-CoA(4-)  (cytosol)
   Genes: (ACINNAV21_RS20495 or ACINNAV21_RS22890 or ACINNAV21_RS12115 or ACINNAV21_RS05795 or ACINNAV21_RS11755 or ACINNAV21_RS18340) or ACINNAV21_RS19515

101. 3-hydroxyacyl-CoA dehydrogenase (2-Methylacetoacetyl-CoA), EC 1.1.1.35
   (2S,3S)-3-hydroxy-2-methylbutanoyl-CoA(4-) + NAD+ <=> 2-methylacetoacetyl-CoA(4-) + H+ + NADH  (cytosol)
   Genes: (ACINNAV21_RS19515 or ACINNAV21_RS19015 or ACINNAV21_RS18365 or ACINNAV21_RS14100 or ACINNAV21_RS20495) and ACINNAV21_RS19515

102. Fatty-Acid- Coenzyme A Ligase (Tetradecanoate), EC 6.2.1.3
   ATP + CoA + tetradecanoate (n-C14:0) => AMP + Diphosphate + Tetradecanoyl-CoA (n-C14:0CoA)  (cytosol)
   Genes: ACINNAV21_RS14485 or ACINNAV21_RS18465 or ACINNAV21_RS20035

103. C160 Fatty Acid Activation, EC 6.2.1.3
   ATP + CoA + Hexadecanoate (n-C16:0) => AMP + Palmitoyl-CoA (n-C16:0CoA) + Diphosphate  (cytosol)
   Genes: ACINNAV21_RS18465 or ACINNAV21_RS20035 or ACINNAV21_RS14485

104. Fatty-Acid- Coenzyme A Ligase (Hexadecenoate)
   ATP + CoA + Hexadecenoate (n-C16:1) <=> AMP + Hexadecenoyl-CoA (n-C16:1CoA) + Diphosphate  (cytosol)
   Genes: ACINNAV21_RS18465 or ACINNAV21_RS20035 or ACINNAV21_RS14485

105. C180 Fatty Acid Activation, EC 6.2.1.3
   ATP + CoA + octadecanoate (n-C18:0) => AMP + Diphosphate + Stearoyl-CoA (n-C18:0CoA)  (cytosol)
   Genes: ACINNAV21_RS14485 or ACINNAV21_RS18465 or ACINNAV21_RS20035

106. C181 Fatty Acid Activation, EC 6.2.1.3
   ATP + CoA + octadecenoate (n-C18:1) => AMP + Octadecenoyl-CoA (n-C18:1CoA) + Diphosphate  (cytosol)
   Genes: ACINNAV21_RS18465 or ACINNAV21_RS20035 or ACINNAV21_RS14485

107. fatty-acid--CoA ligase (ANTEISO15), EC 6.2.1.3
   ATP + CoA + Fatty acid (Anteiso-C15:0) <=> fa4coa,Anteiso-C15:0 CoA Anteisopentadecanoyl-CoA + AMP + Diphosphate  (cytosol)
   Genes: ACINNAV21_RS14485 or ACINNAV21_RS18465 or ACINNAV21_RS20035

108. fatty-acid--CoA ligase (ANTEISO17), EC 6.2.1.3
   ATP + CoA + Fatty acid (Anteiso-C17:0) <=> fa12coa,Anteiso-C17:0 CoA Anteisoheptadecanoyl-CoA + AMP + Diphosphate  (cytosol)
   Genes: ACINNAV21_RS14485 or ACINNAV21_RS18465 or ACINNAV21_RS20035

109. fatty-acid--CoA ligase (ISO14), EC 6.2.1.3
   ATP + CoA + Fatty acid (Iso-C14:0) <=> AMP + fa1coa,Iso-C14:0 CoA Isotetradecanoyl-CoA + Diphosphate  (cytosol)
   Genes: ACINNAV21_RS14485 or ACINNAV21_RS18465 or ACINNAV21_RS20035

110. fatty-acid--CoA ligase (ISO15), EC 6.2.1.3
   ATP + CoA + Fatty acid (Iso-C15:0) <=> AMP + fa3coa,Iso-C15:0 CoA Isopentadecanoyl-CoA + Diphosphate  (cytosol)
   Genes: ACINNAV21_RS14485 or ACINNAV21_RS20035 or ACINNAV21_RS18465

111. fatty-acid--CoA ligase (ISO16), EC 6.2.1.3
   ATP + CoA + Fatty acid (iso-C16:0) <=> AMP + fa6coa,Iso-C16:0 CoA Isohexadecanoyl-CoA + Diphosphate  (cytosol)
   Genes: ACINNAV21_RS14485 or ACINNAV21_RS20035 or ACINNAV21_RS18465

112. fatty-acid--CoA ligase (ISO17), EC 6.2.1.3
   ATP + CoA + Fatty acid (Iso-C17:0) <=> AMP + fa11coa, Iso-C17:0 CoA Isoheptadecanoyl-CoA + Diphosphate  (cytosol)
   Genes: ACINNAV21_RS18465 or ACINNAV21_RS20035 or ACINNAV21_RS14485

113. 3-hydroxyacyl-CoA dehydrogenase (acetoacetyl-CoA), EC 1.1.1.35
   Acetoacetyl-CoA + H+ + NADH <=> (S)-3-hydroxybutanoyl-CoA(4-) + NAD+  (cytosol)
   Genes: (ACINNAV21_RS20495 or ACINNAV21_RS14100 or ACINNAV21_RS19015 or ACINNAV21_RS18365 or ACINNAV21_RS19515) and ACINNAV21_RS19515

114. 3-hydroxyacyl-CoA dehydratase (3-hydroxybutanoyl-CoA), EC 4.2.1.17
   (S)-3-hydroxybutanoyl-CoA(4-) <=> crotonoyl-CoA(4-) + H2O  (cytosol)
   Genes: ACINNAV21_RS20495 or ACINNAV21_RS22890 or ACINNAV21_RS12115 or ACINNAV21_RS05795 or ACINNAV21_RS11755 or ACINNAV21_RS18340

115. 3-hydroxyacyl-CoA dehydrogenase (3-oxohexanoyl-CoA), EC 1.1.1.35
   3-Oxohexanoyl-CoA + H+ + NADH <=> (S)-3-Hydroxyhexanoyl-CoA + NAD+  (cytosol)
   Genes: ACINNAV21_RS19515 and (ACINNAV21_RS14100 or ACINNAV21_RS20495 or ACINNAV21_RS19015 or ACINNAV21_RS18365 or ACINNAV21_RS19515)

116. 3-hydroxyacyl-CoA dehydrogenase (3-oxooctanoyl-CoA), EC 1.1.1.35
   3-Oxooctanoyl-CoA + H+ + NADH <=> (S)-3-Hydroxyoctanoyl-CoA + NAD+  (cytosol)
   Genes: (ACINNAV21_RS19515 or ACINNAV21_RS19015 or ACINNAV21_RS18365 or ACINNAV21_RS14100 or ACINNAV21_RS20495) and ACINNAV21_RS19515

117. 3-hydroxyacyl-CoA dehydratase (3-hydroxyoctanoyl-CoA), EC 4.2.1.17
   (S)-3-Hydroxyoctanoyl-CoA <=> H2O + trans-Oct-2-enoyl-CoA  (cytosol)
   Genes: ACINNAV21_RS22890 or ACINNAV21_RS12115 or ACINNAV21_RS20495 or ACINNAV21_RS05795 or ACINNAV21_RS11755 or ACINNAV21_RS18340

118. acyl-CoA dehydrogenase (octanoyl-CoA), reversed, EC 1.3.8.7, 1.3.8.8
   H+ + NADH + trans-Oct-2-enoyl-CoA => NAD+ + Octanoyl-CoA (n-C8:0CoA)  (cytosol)
   Genes: ACINNAV21_RS13955 or ACINNAV21_RS08615 or ACINNAV21_RS18790 or ACINNAV21_RS22855 or ACINNAV21_RS13610 or ACINNAV21_RS08345

119. 3-hydroxyacyl-CoA dehydrogenase (3-oxodecanoyl-CoA), EC 1.1.1.35
   3-Oxodecanoyl-CoA + H+ + NADH <=> (S)-3-Hydroxydecanoyl-CoA + NAD+  (cytosol)
   Genes: (ACINNAV21_RS20495 or ACINNAV21_RS14100 or ACINNAV21_RS19515 or ACINNAV21_RS19015 or ACINNAV21_RS18365) and ACINNAV21_RS19515

120. 3-hydroxyacyl-CoA dehydratase (3-hydroxydecanoyl-CoA), EC 4.2.1.17
   (S)-3-Hydroxydecanoyl-CoA <=> trans-Dec-2-enoyl-CoA + H2O  (cytosol)
   Genes: ACINNAV21_RS18340 or ACINNAV21_RS11755 or ACINNAV21_RS05795 or ACINNAV21_RS22890 or ACINNAV21_RS12115 or ACINNAV21_RS20495

121. acyl-CoA dehydrogenase (decanoyl-CoA), reversed, EC 1.3.8.7, 1.3.8.8
   trans-Dec-2-enoyl-CoA + H+ + NADH => Decanoyl-CoA (n-C10:0CoA) + NAD+  (cytosol)
   Genes: ACINNAV21_RS13955 or ACINNAV21_RS08615 or ACINNAV21_RS22855 or ACINNAV21_RS18790 or ACINNAV21_RS08345 or ACINNAV21_RS13610

122. 3-hydroxyacyl-CoA dehydrogenase (3-oxododecanoyl-CoA), EC 1.1.1.35
   3-Oxododecanoyl-CoA + H+ + NADH <=> (S)-3-Hydroxydodecanoyl-CoA + NAD+  (cytosol)
   Genes: (ACINNAV21_RS20495 or ACINNAV21_RS14100 or ACINNAV21_RS19015 or ACINNAV21_RS18365 or ACINNAV21_RS19515) and ACINNAV21_RS19515

123. 3-hydroxyacyl-CoA dehydratase (3-hydroxydodecanoyl-CoA), EC 4.2.1.17
   (S)-3-Hydroxydodecanoyl-CoA <=> trans-Dodec-2-enoyl-CoA + H2O  (cytosol)
   Genes: ACINNAV21_RS05795 or ACINNAV21_RS20495 or ACINNAV21_RS12115 or ACINNAV21_RS22890 or ACINNAV21_RS11755 or ACINNAV21_RS18340

124. acyl-CoA dehydrogenase (dodecanoyl-CoA), reversed, EC 1.3.8.7, 1.3.8.8
   trans-Dodec-2-enoyl-CoA + H+ + NADH => Dodecanoyl-CoA (n-C12:0CoA) + NAD+  (cytosol)
   Genes: ACINNAV21_RS22855 or ACINNAV21_RS18790 or ACINNAV21_RS08345 or ACINNAV21_RS13610 or ACINNAV21_RS13955 or ACINNAV21_RS08615

125. 3-hydroxyacyl-CoA dehydrogenase (3-oxotetradecanoyl-CoA), EC 1.1.1.35
   3-Oxotetradecanoyl-CoA + H+ + NADH <=> (S)-3-Hydroxytetradecanoyl-CoA + NAD+  (cytosol)
   Genes: ACINNAV21_RS19515 and (ACINNAV21_RS19515 or ACINNAV21_RS19015 or ACINNAV21_RS18365 or ACINNAV21_RS20495 or ACINNAV21_RS14100)

126. 3-hydroxyacyl-CoA dehydratase (3-hydroxytetradecanoyl-CoA), EC 4.2.1.17
   (S)-3-Hydroxytetradecanoyl-CoA <=> H2O + trans-Tetradec-2-enoyl-CoA  (cytosol)
   Genes: ACINNAV21_RS18340 or ACINNAV21_RS11755 or ACINNAV21_RS05795 or ACINNAV21_RS22890 or ACINNAV21_RS12115 or ACINNAV21_RS20495

127. acyl-CoA dehydrogenase (tetradecanoyl-CoA), reversed, EC 1.3.8.7, 1.3.8.8
   H+ + NADH + trans-Tetradec-2-enoyl-CoA => NAD+ + Tetradecanoyl-CoA (n-C14:0CoA)  (cytosol)
   Genes: ACINNAV21_RS18790 or ACINNAV21_RS22855 or ACINNAV21_RS13610 or ACINNAV21_RS08345 or ACINNAV21_RS13955 or ACINNAV21_RS08615

128. 3-hydroxyacyl-CoA dehydrogenase (3-oxohexadecanoyl-CoA), EC 1.1.1.35
   3-oxopalmitoyl-CoA(4-) + H+ + NADH <=> (S)-3-Hydroxyhexadecanoyl-CoA + NAD+  (cytosol)
   Genes: ACINNAV21_RS19515 and (ACINNAV21_RS14100 or ACINNAV21_RS20495 or ACINNAV21_RS19515 or ACINNAV21_RS19015 or ACINNAV21_RS18365)

129. 3-hydroxyacyl-CoA dehydratase (3-hydroxyhexadecanoyl-CoA), EC 4.2.1.17
   (S)-3-Hydroxyhexadecanoyl-CoA <=> H2O + trans-Hexadec-2-enoyl-CoA  (cytosol)
   Genes: ACINNAV21_RS05795 or ACINNAV21_RS20495 or ACINNAV21_RS22890 or ACINNAV21_RS12115 or ACINNAV21_RS18340 or ACINNAV21_RS11755

130. acyl-CoA dehydrogenase (hexadecanoyl-CoA), irreversible, EC 1.3.8.7, 1.3.8.8
   H+ + trans-Hexadec-2-enoyl-CoA + NADH => NAD+ + Palmitoyl-CoA (n-C16:0CoA)  (cytosol)
   Genes: ACINNAV21_RS08345 or ACINNAV21_RS13610 or ACINNAV21_RS22855 or ACINNAV21_RS18790 or ACINNAV21_RS08615 or ACINNAV21_RS13955

131. 3-hydroxyadipyl-CoA dehydrogenase (NADH), EC 1.1.1.35
   (3S)-3-Hydroxyadipyl-CoA + NAD+ => H+ + NADH + 3-Oxoadipyl-CoA  (cytosol)
   Genes: ACINNAV21_RS19515 and (ACINNAV21_RS20495 or ACINNAV21_RS14100 or ACINNAV21_RS19515 or ACINNAV21_RS19015 or ACINNAV21_RS18365)

Subsystem: Fatty acid synthesis